Generic genome-scale metabolic model of Homo sapiens (QuantitativeBiology/ai-hackathon-humangem): Pool reactions (part 2 of 2)
Organism: Homo sapiens
48 reactions and 11 genes.

34. 1-acylglycerol-3P-LD-PS pool (liver tissue) formation
   0.0005 1-acylglycerol-3P-10,13,16,19-doco + 0.0005 1-acylglycerol-3P-10,13,16-docosa + 0.0005 1-acylglycerol-3P-10-heptade + 0.0005 1-acylglycerol-3P-11,14,17-eico + 0.0005 1-acylglycerol-3P-11,14-eicosa + 0.0005 1-acylglycerol-3P-11-docose + 0.0005 1-acylglycerol-3P-11-eico + 0.0005 1-acylglycerol-3P-12,15,18,21-tetra + 0.0005 1-acylglycerol-3P-13,16,19-doco + 0.0005 1-acylglycerol-3P-13,16-docosa + 0.0005 1-acylglycerol-3P-13-docose + 0.0005 1-acylglycerol-3P-13-eicose + 0.0005 1-acylglycerol-3P-13-octade + 0.0005 1-acylglycerol-3P-15-tetra + 0.0931 1-acylglycerol-3P-4,7,10,13,16,19-doco + 0.0055 1-acylglycerol-3P-4,7,10,13,16-docosa + 0.0286 1-acylglycerol-3P-5,8,11,14,17-eico + 0.0005 1-acylglycerol-3P-5,8,11-eico + 0.0005 1-acylglycerol-3P-5-tetrade + 0.0005 1-acylglycerol-3P-6,9,12,15,18,21-tetra + 0.0005 1-acylglycerol-3P-6,9,12,15,18-tetraco + 0.0025 1-acylglycerol-3P-6,9,12,15-octa + 0.0005 1-acylglycerol-3P-6,9-octa + 0.0329 1-acylglycerol-3P-7,10,13,16,19-docosa + 0.0043 1-acylglycerol-3P-7,10,13,16-docosa + 0.0058 1-acylglycerol-3P-7-hexade + 0.0005 1-acylglycerol-3P-7-octade + 0.0005 1-acylglycerol-3P-7-tetrade + 0.0174 1-acylglycerol-3P-8,11,14,17-eico + 0.0005 1-acylglycerol-3P-8,11-eico + 0.0005 1-acylglycerol-3P-9,12,15,18,21-tetra + 0.0005 1-acylglycerol-3P-9,12,15,18-tetraco + 0.0005 1-acylglycerol-3P-9-eicose + 0.0005 1-acylglycerol-3P-9-heptade + 0.0005 1-acylglycerol-3P-9-octade + 0.0005 1-acylglycerol-3P-9-tetrade + 0.2005 1-acylglycerol-3P-arach + 0.0131 1-acylglycerol-3P-cis-vac + 0.0089 1-acylglycerol-3P-dihomo-gamma + 0.0005 1-acylglycerol-3P-docosa + 0.0005 1-acylglycerol-3P-eico + 0.0011 1-acylglycerol-3P-gamma-lin + 0.0005 1-acylglycerol-3P-heneico + 0.0005 1-acylglycerol-3P-heptade + 0.0005 1-acylglycerol-3P-hexacosa + 0.0005 1-acylglycerol-3P-hexecose + 0.0005 1-acylglycerol-3P-laur + 0.0177 1-acylglycerol-3P-lin + 0.0035 1-acylglycerol-3P-linolen + 0.0055 1-acylglycerol-3P-myrist + 0.0005 1-acylglycerol-3P-nanode + 0.0323 1-acylglycerol-3P-ol + 0.0337 1-acylglycerol-3P-palm + 0.0005 1-acylglycerol-3P-palmn + 0.0005 1-acylglycerol-3P-pentade + 0.4731 1-acylglycerol-3P-stea + 0.0005 1-acylglycerol-3P-tetraco + 0.0005 1-acylglycerol-3P-trico + 0.0005 1-acylglycerol-3P-tridec → 1-acylglycerol-3P-LD-PS pool (liver tissue)  (cytosol)
   Evidence: PMID 16137926

35. 1-acylglycerol-3P-LD-PI pool (liver tissue) formation
   0.0005 1-acylglycerol-3P-10,13,16,19-doco + 0.0005 1-acylglycerol-3P-10,13,16-docosa + 0.0005 1-acylglycerol-3P-10-heptade + 0.0005 1-acylglycerol-3P-11,14,17-eico + 0.0005 1-acylglycerol-3P-11,14-eicosa + 0.0005 1-acylglycerol-3P-11-docose + 0.0005 1-acylglycerol-3P-11-eico + 0.0005 1-acylglycerol-3P-12,15,18,21-tetra + 0.0005 1-acylglycerol-3P-13,16,19-doco + 0.0005 1-acylglycerol-3P-13,16-docosa + 0.0005 1-acylglycerol-3P-13-docose + 0.0005 1-acylglycerol-3P-13-eicose + 0.0005 1-acylglycerol-3P-13-octade + 0.0005 1-acylglycerol-3P-15-tetra + 0.0269 1-acylglycerol-3P-4,7,10,13,16,19-doco + 0.0124 1-acylglycerol-3P-4,7,10,13,16-docosa + 0.0043 1-acylglycerol-3P-5,8,11,14,17-eico + 0.0005 1-acylglycerol-3P-5,8,11-eico + 0.0005 1-acylglycerol-3P-5-tetrade + 0.0005 1-acylglycerol-3P-6,9,12,15,18,21-tetra + 0.0005 1-acylglycerol-3P-6,9,12,15,18-tetraco + 0.0027 1-acylglycerol-3P-6,9,12,15-octa + 0.0005 1-acylglycerol-3P-6,9-octa + 0.0101 1-acylglycerol-3P-7,10,13,16,19-docosa + 0.0031 1-acylglycerol-3P-7,10,13,16-docosa + 0.0053 1-acylglycerol-3P-7-hexade + 0.0005 1-acylglycerol-3P-7-octade + 0.0005 1-acylglycerol-3P-7-tetrade + 0.0179 1-acylglycerol-3P-8,11,14,17-eico + 0.0005 1-acylglycerol-3P-8,11-eico + 0.0005 1-acylglycerol-3P-9,12,15,18,21-tetra + 0.0005 1-acylglycerol-3P-9,12,15,18-tetraco + 0.0005 1-acylglycerol-3P-9-eicose + 0.0005 1-acylglycerol-3P-9-heptade + 0.0005 1-acylglycerol-3P-9-octade + 0.0005 1-acylglycerol-3P-9-tetrade + 0.2118 1-acylglycerol-3P-arach + 0.0266 1-acylglycerol-3P-cis-vac + 0.0228 1-acylglycerol-3P-dihomo-gamma + 0.0005 1-acylglycerol-3P-docosa + 0.0005 1-acylglycerol-3P-eico + 0.0012 1-acylglycerol-3P-gamma-lin + 0.0005 1-acylglycerol-3P-heneico + 0.0005 1-acylglycerol-3P-heptade + 0.0005 1-acylglycerol-3P-hexacosa + 0.0005 1-acylglycerol-3P-hexecose + 0.0005 1-acylglycerol-3P-laur + 0.0678 1-acylglycerol-3P-lin + 0.0019 1-acylglycerol-3P-linolen + 0.0056 1-acylglycerol-3P-myrist + 0.0005 1-acylglycerol-3P-nanode + 0.136 1-acylglycerol-3P-ol + 0.0678 1-acylglycerol-3P-palm + 0.0005 1-acylglycerol-3P-palmn + 0.0005 1-acylglycerol-3P-pentade + 0.3553 1-acylglycerol-3P-stea + 0.0005 1-acylglycerol-3P-tetraco + 0.0005 1-acylglycerol-3P-trico + 0.0005 1-acylglycerol-3P-tridec → 1-acylglycerol-3P-LD-PI pool (liver tissue)  (cytosol)
   Evidence: PMID 16137927

36. 1-acylglycerol-3P-LD-SM pool (liver tissue) formation
   0.002 1-acylglycerol-3P-10,13,16,19-doco + 0.002 1-acylglycerol-3P-10,13,16-docosa + 0.002 1-acylglycerol-3P-10-heptade + 0.002 1-acylglycerol-3P-11,14,17-eico + 0.002 1-acylglycerol-3P-11,14-eicosa + 0.002 1-acylglycerol-3P-11-docose + 0.002 1-acylglycerol-3P-11-eico + 0.002 1-acylglycerol-3P-12,15,18,21-tetra + 0.002 1-acylglycerol-3P-13,16,19-doco + 0.002 1-acylglycerol-3P-13,16-docosa + 0.002 1-acylglycerol-3P-13-docose + 0.002 1-acylglycerol-3P-13-eicose + 0.002 1-acylglycerol-3P-13-octade + 0.002 1-acylglycerol-3P-15-tetra + 0.003 1-acylglycerol-3P-4,7,10,13,16,19-doco + 0.002 1-acylglycerol-3P-4,7,10,13,16-docosa + 0.0068 1-acylglycerol-3P-5,8,11,14,17-eico + 0.002 1-acylglycerol-3P-5,8,11-eico + 0.002 1-acylglycerol-3P-5-tetrade + 0.002 1-acylglycerol-3P-6,9,12,15,18,21-tetra + 0.002 1-acylglycerol-3P-6,9,12,15,18-tetraco + 0.002 1-acylglycerol-3P-6,9,12,15-octa + 0.002 1-acylglycerol-3P-6,9-octa + 0.002 1-acylglycerol-3P-7,10,13,16,19-docosa + 0.002 1-acylglycerol-3P-7,10,13,16-docosa + 0.0358 1-acylglycerol-3P-7-hexade + 0.002 1-acylglycerol-3P-7-octade + 0.002 1-acylglycerol-3P-7-tetrade + 0.002 1-acylglycerol-3P-8,11,14,17-eico + 0.002 1-acylglycerol-3P-8,11-eico + 0.002 1-acylglycerol-3P-9,12,15,18,21-tetra + 0.002 1-acylglycerol-3P-9,12,15,18-tetraco + 0.002 1-acylglycerol-3P-9-eicose + 0.002 1-acylglycerol-3P-9-heptade + 0.002 1-acylglycerol-3P-9-octade + 0.002 1-acylglycerol-3P-9-tetrade + 0.0136 1-acylglycerol-3P-arach + 0.0453 1-acylglycerol-3P-cis-vac + 0.002 1-acylglycerol-3P-dihomo-gamma + 0.002 1-acylglycerol-3P-docosa + 0.002 1-acylglycerol-3P-eico + 0.002 1-acylglycerol-3P-gamma-lin + 0.002 1-acylglycerol-3P-heneico + 0.002 1-acylglycerol-3P-heptade + 0.002 1-acylglycerol-3P-hexacosa + 0.002 1-acylglycerol-3P-hexecose + 0.002 1-acylglycerol-3P-laur + 0.025 1-acylglycerol-3P-lin + 0.0075 1-acylglycerol-3P-linolen + 0.011 1-acylglycerol-3P-myrist + 0.002 1-acylglycerol-3P-nanode + 0.061 1-acylglycerol-3P-ol + 0.557 1-acylglycerol-3P-palm + 0.002 1-acylglycerol-3P-palmn + 0.002 1-acylglycerol-3P-pentade + 0.138 1-acylglycerol-3P-stea + 0.002 1-acylglycerol-3P-tetraco + 0.002 1-acylglycerol-3P-trico + 0.002 1-acylglycerol-3P-tridec → 1-acylglycerol-3P-LD-SM pool (liver tissue)  (cytosol)
   Evidence: PMID 16137928

37. 1-acylglycerol-3P-bile-PC pool formation
   0.0001 1-acylglycerol-3P-10,13,16,19-doco + 0.0001 1-acylglycerol-3P-10,13,16-docosa + 0.0001 1-acylglycerol-3P-10-heptade + 0.0001 1-acylglycerol-3P-11,14,17-eico + 0.0001 1-acylglycerol-3P-11,14-eicosa + 0.0001 1-acylglycerol-3P-11-docose + 0.0001 1-acylglycerol-3P-11-eico + 0.0001 1-acylglycerol-3P-12,15,18,21-tetra + 0.0001 1-acylglycerol-3P-13,16,19-doco + 0.0001 1-acylglycerol-3P-13,16-docosa + 0.0001 1-acylglycerol-3P-13-docose + 0.0001 1-acylglycerol-3P-13-eicose + 0.0001 1-acylglycerol-3P-13-octade + 0.0001 1-acylglycerol-3P-15-tetra + 0.0081 1-acylglycerol-3P-4,7,10,13,16,19-doco + 0.0016 1-acylglycerol-3P-4,7,10,13,16-docosa + 0.0003 1-acylglycerol-3P-5,8,11,14,17-eico + 0.0001 1-acylglycerol-3P-5,8,11-eico + 0.0001 1-acylglycerol-3P-5-tetrade + 0.0001 1-acylglycerol-3P-6,9,12,15,18,21-tetra + 0.0001 1-acylglycerol-3P-6,9,12,15,18-tetraco + 0.0025 1-acylglycerol-3P-6,9,12,15-octa + 0.0001 1-acylglycerol-3P-6,9-octa + 0.0018 1-acylglycerol-3P-7,10,13,16,19-docosa + 0.0032 1-acylglycerol-3P-7,10,13,16-docosa + 0.0229 1-acylglycerol-3P-7-hexade + 0.0001 1-acylglycerol-3P-7-octade + 0.0001 1-acylglycerol-3P-7-tetrade + 0.0001 1-acylglycerol-3P-8,11,14,17-eico + 0.0001 1-acylglycerol-3P-8,11-eico + 0.0001 1-acylglycerol-3P-9,12,15,18,21-tetra + 0.0001 1-acylglycerol-3P-9,12,15,18-tetraco + 0.0001 1-acylglycerol-3P-9-eicose + 0.0001 1-acylglycerol-3P-9-heptade + 0.0001 1-acylglycerol-3P-9-octade + 0.0001 1-acylglycerol-3P-9-tetrade + 0.0521 1-acylglycerol-3P-arach + 0.0217 1-acylglycerol-3P-cis-vac + 0.0023 1-acylglycerol-3P-dihomo-gamma + 0.0001 1-acylglycerol-3P-docosa + 0.0001 1-acylglycerol-3P-eico + 0.003 1-acylglycerol-3P-gamma-lin + 0.0001 1-acylglycerol-3P-heneico + 0.0001 1-acylglycerol-3P-heptade + 0.0001 1-acylglycerol-3P-hexacosa + 0.0001 1-acylglycerol-3P-hexecose + 0.0001 1-acylglycerol-3P-laur + 0.281 1-acylglycerol-3P-lin + 0.0119 1-acylglycerol-3P-linolen + 0.0024 1-acylglycerol-3P-myrist + 0.0001 1-acylglycerol-3P-nanode + 0.4226 1-acylglycerol-3P-ol + 0.12 1-acylglycerol-3P-palm + 0.0001 1-acylglycerol-3P-palmn + 0.0001 1-acylglycerol-3P-pentade + 0.0384 1-acylglycerol-3P-stea + 0.0001 1-acylglycerol-3P-tetraco + 0.0001 1-acylglycerol-3P-trico + 0.0001 1-acylglycerol-3P-tridec → 1-acylglycerol-3P-bile-PC pool  (cytosol)
   Evidence: PMID 3111757

38. acyl-CoA pool formation and breakdown
   acyl-CoA pool ⇌ 0.0004 (10Z)-heptadecenoyl-CoA + 0.0004 (11Z)-docosenoyl-CoA + 0.0004 (11Z)-eicosenoyl-CoA + 0.0004 (11Z,14Z)-eicosadienoyl-CoA + 0.0004 (11Z,14Z,17Z)-eicosatrienoyl-CoA + 0.0004 (13Z)-docosenoyl-CoA + 0.0004 (13Z)-eicosenoyl-CoA + 0.0004 (13Z)-octadecenoyl-CoA + 0.0004 (13Z,16Z)-docosadienoyl-CoA + 0.0004 (15Z)-tetracosenoyl-CoA + 0.0038 (4Z,7Z,10Z,13Z,16Z)-docosapentaenoyl-CoA + 0.0278 (4Z,7Z,10Z,13Z,16Z,19Z)-docosahexaenoyl-CoA + 0.0004 (5Z,8Z,11Z)-eicosatrienoyl-CoA + 0.0116 (5Z,8Z,11Z,14Z,17Z)-eicosapentaenoyl-CoA + 0.0004 (6Z,9Z)-octadecadienoyl-CoA + 0.0025 (6Z,9Z,12Z,15Z)-octadecatetraenoyl-CoA + 0.0004 (6Z,9Z,12Z,15Z,18Z)-tetracosapentaenoyl-CoA + 0.0004 (6Z,9Z,12Z,15Z,18Z,21Z)-tetracosahexaenoyl-CoA + 0.0004 (7Z)-octadecenoyl-CoA + 0.0004 (7Z)-tetradecenoyl-CoA + 0.0014 (7Z,10Z,13Z,16Z)-docosatetraenoyl-CoA + 0.0059 (7Z,10Z,13Z,16Z,19Z)-docosapentaenoyl-CoA + 0.0004 (8Z,11Z)-eicosadienoyl-CoA + 0.0115 (8Z,11Z,14Z,17Z)-eicosatetraenoyl-CoA + 0.0004 (9E)-octadecenoyl-CoA + 0.0004 (9E)-tetradecenoyl-CoA + 0.0004 (9Z,12Z,15Z,18Z)-tetracosatetraenoyl-CoA + 0.0004 (9Z,12Z,15Z,18Z,21Z)-tetracosapentaenoyl-CoA + 0.0004 10,13,16,19-docosatetraenoyl-CoA + 0.0004 10,13,16-docosatrienoyl-CoA + 0.0004 12,15,18,21-tetracosatetraenoyl-CoA + 0.0004 13,16,19-docosatrienoyl-CoA + 0.0004 5-tetradecenoyl-CoA + 0.0004 7-hexadecenoyl-CoA + 0.0004 9-eicosenoyl-CoA + 0.0004 9-heptadecenoyl-CoA + 0.1083 arachidonoyl-CoA + 0.025 cis-vaccenoyl-CoA + 0.0215 dihomo-gamma-linolenoyl-CoA + 0.0004 docosanoyl-CoA + 0.0004 eicosanoyl-CoA + 0.0029 gamma-linolenoyl-CoA + 0.0004 heneicosanoyl-CoA + 0.0004 heptadecanoyl-CoA + 0.0004 hexacosanoyl-CoA + 0.0004 hexacosenoyl-CoA + 0.0004 lauroyl-CoA + 0.0084 linolenoyl-CoA + 0.1915 linoleoyl-CoA + 0.0133 myristoyl-CoA + 0.0004 nonadecanoyl-CoA + 0.1545 oleoyl-CoA + 0.0219 palmitoleoyl-CoA + 0.222 palmitoyl-CoA + 0.0004 pentadecanoyl-CoA + 0.1498 stearoyl-CoA + 0.0004 tetracosanoyl-CoA + 0.0004 tricosanoyl-CoA + 0.0004 tridecanoyl-CoA  (cytosol)

39. acyl-CoA-CL pool (liver tissue) formation
   0.0001 (10Z)-heptadecenoyl-CoA + 0.0001 (11Z)-docosenoyl-CoA + 0.0001 (11Z)-eicosenoyl-CoA + 0.0001 (11Z,14Z)-eicosadienoyl-CoA + 0.0001 (11Z,14Z,17Z)-eicosatrienoyl-CoA + 0.0001 (13Z)-docosenoyl-CoA + 0.0001 (13Z)-eicosenoyl-CoA + 0.0001 (13Z)-octadecenoyl-CoA + 0.0001 (13Z,16Z)-docosadienoyl-CoA + 0.0001 (15Z)-tetracosenoyl-CoA + 0.0008 (4Z,7Z,10Z,13Z,16Z)-docosapentaenoyl-CoA + 0.0268 (4Z,7Z,10Z,13Z,16Z,19Z)-docosahexaenoyl-CoA + 0.0001 (5Z,8Z,11Z)-eicosatrienoyl-CoA + 0.0068 (5Z,8Z,11Z,14Z,17Z)-eicosapentaenoyl-CoA + 0.0001 (6Z,9Z)-octadecadienoyl-CoA + 0.0024 (6Z,9Z,12Z,15Z)-octadecatetraenoyl-CoA + 0.0001 (6Z,9Z,12Z,15Z,18Z)-tetracosapentaenoyl-CoA + 0.0001 (6Z,9Z,12Z,15Z,18Z,21Z)-tetracosahexaenoyl-CoA + 0.0001 (7Z)-octadecenoyl-CoA + 0.0001 (7Z)-tetradecenoyl-CoA + 0.0008 (7Z,10Z,13Z,16Z)-docosatetraenoyl-CoA + 0.0053 (7Z,10Z,13Z,16Z,19Z)-docosapentaenoyl-CoA + 0.0001 (8Z,11Z)-eicosadienoyl-CoA + 0.0001 (8Z,11Z,14Z,17Z)-eicosatetraenoyl-CoA + 0.0001 (9E)-octadecenoyl-CoA + 0.0001 (9E)-tetradecenoyl-CoA + 0.0001 (9Z,12Z,15Z,18Z)-tetracosatetraenoyl-CoA + 0.0001 (9Z,12Z,15Z,18Z,21Z)-tetracosapentaenoyl-CoA + 0.0001 10,13,16,19-docosatetraenoyl-CoA + 0.0001 10,13,16-docosatrienoyl-CoA + 0.0001 12,15,18,21-tetracosatetraenoyl-CoA + 0.0001 13,16,19-docosatrienoyl-CoA + 0.0001 5-tetradecenoyl-CoA + 0.0288 7-hexadecenoyl-CoA + 0.0001 9-eicosenoyl-CoA + 0.0001 9-heptadecenoyl-CoA + 0.0544 arachidonoyl-CoA + 0.0241 cis-vaccenoyl-CoA + 0.0091 dihomo-gamma-linolenoyl-CoA + 0.0001 docosanoyl-CoA + 0.0001 eicosanoyl-CoA + 0.0048 gamma-linolenoyl-CoA + 0.0001 heneicosanoyl-CoA + 0.0001 heptadecanoyl-CoA + 0.0001 hexacosanoyl-CoA + 0.0001 hexacosenoyl-CoA + 0.0001 lauroyl-CoA + 0.0031 linolenoyl-CoA + 0.16 linoleoyl-CoA + 0.0174 myristoyl-CoA + 0.0001 nonadecanoyl-CoA + 0.2632 oleoyl-CoA + 0.0001 palmitoleoyl-CoA + 0.27 palmitoyl-CoA + 0.0001 pentadecanoyl-CoA + 0.118 stearoyl-CoA + 0.0001 tetracosanoyl-CoA + 0.0001 tricosanoyl-CoA + 0.0001 tridecanoyl-CoA → acyl-CoA-CL pool (liver tissue)  (cytosol)
   Evidence: PMID 1550861

40. acyl-CoA-LD-TG2 pool (liver tissue) formation
   0.0001 (10Z)-heptadecenoyl-CoA + 0.0001 (11Z)-docosenoyl-CoA + 0.0001 (11Z)-eicosenoyl-CoA + 0.0001 (11Z,14Z)-eicosadienoyl-CoA + 0.0001 (11Z,14Z,17Z)-eicosatrienoyl-CoA + 0.0001 (13Z)-docosenoyl-CoA + 0.0001 (13Z)-eicosenoyl-CoA + 0.0001 (13Z)-octadecenoyl-CoA + 0.0001 (13Z,16Z)-docosadienoyl-CoA + 0.0001 (15Z)-tetracosenoyl-CoA + 0.0016 (4Z,7Z,10Z,13Z,16Z)-docosapentaenoyl-CoA + 0.0081 (4Z,7Z,10Z,13Z,16Z,19Z)-docosahexaenoyl-CoA + 0.0001 (5Z,8Z,11Z)-eicosatrienoyl-CoA + 0.0003 (5Z,8Z,11Z,14Z,17Z)-eicosapentaenoyl-CoA + 0.0001 (6Z,9Z)-octadecadienoyl-CoA + 0.0025 (6Z,9Z,12Z,15Z)-octadecatetraenoyl-CoA + 0.0001 (6Z,9Z,12Z,15Z,18Z)-tetracosapentaenoyl-CoA + 0.0001 (6Z,9Z,12Z,15Z,18Z,21Z)-tetracosahexaenoyl-CoA + 0.0001 (7Z)-octadecenoyl-CoA + 0.0001 (7Z)-tetradecenoyl-CoA + 0.0032 (7Z,10Z,13Z,16Z)-docosatetraenoyl-CoA + 0.0018 (7Z,10Z,13Z,16Z,19Z)-docosapentaenoyl-CoA + 0.0001 (8Z,11Z)-eicosadienoyl-CoA + 0.0001 (8Z,11Z,14Z,17Z)-eicosatetraenoyl-CoA + 0.0001 (9E)-octadecenoyl-CoA + 0.0001 (9E)-tetradecenoyl-CoA + 0.0001 (9Z,12Z,15Z,18Z)-tetracosatetraenoyl-CoA + 0.0001 (9Z,12Z,15Z,18Z,21Z)-tetracosapentaenoyl-CoA + 0.0001 10,13,16,19-docosatetraenoyl-CoA + 0.0001 10,13,16-docosatrienoyl-CoA + 0.0001 12,15,18,21-tetracosatetraenoyl-CoA + 0.0001 13,16,19-docosatrienoyl-CoA + 0.0001 5-tetradecenoyl-CoA + 0.0229 7-hexadecenoyl-CoA + 0.0001 9-eicosenoyl-CoA + 0.0001 9-heptadecenoyl-CoA + 0.0521 arachidonoyl-CoA + 0.0217 cis-vaccenoyl-CoA + 0.0023 dihomo-gamma-linolenoyl-CoA + 0.0001 docosanoyl-CoA + 0.0001 eicosanoyl-CoA + 0.003 gamma-linolenoyl-CoA + 0.0001 heneicosanoyl-CoA + 0.0001 heptadecanoyl-CoA + 0.0001 hexacosanoyl-CoA + 0.0001 hexacosenoyl-CoA + 0.0001 lauroyl-CoA + 0.0119 linolenoyl-CoA + 0.281 linoleoyl-CoA + 0.0024 myristoyl-CoA + 0.0001 nonadecanoyl-CoA + 0.4226 oleoyl-CoA + 0.0001 palmitoleoyl-CoA + 0.12 palmitoyl-CoA + 0.0001 pentadecanoyl-CoA + 0.0384 stearoyl-CoA + 0.0001 tetracosanoyl-CoA + 0.0001 tricosanoyl-CoA + 0.0001 tridecanoyl-CoA → acyl-CoA-LD-TG2 pool (liver tissue)  (cytosol)
   Evidence: PMID 16137923

41. acyl-CoA-LD-TG3 pool (liver tissue) formation
   0.0001 (10Z)-heptadecenoyl-CoA + 0.0001 (11Z)-docosenoyl-CoA + 0.0001 (11Z)-eicosenoyl-CoA + 0.0001 (11Z,14Z)-eicosadienoyl-CoA + 0.0001 (11Z,14Z,17Z)-eicosatrienoyl-CoA + 0.0001 (13Z)-docosenoyl-CoA + 0.0001 (13Z)-eicosenoyl-CoA + 0.0001 (13Z)-octadecenoyl-CoA + 0.0001 (13Z,16Z)-docosadienoyl-CoA + 0.0001 (15Z)-tetracosenoyl-CoA + 0.0011 (4Z,7Z,10Z,13Z,16Z)-docosapentaenoyl-CoA + 0.0221 (4Z,7Z,10Z,13Z,16Z,19Z)-docosahexaenoyl-CoA + 0.0001 (5Z,8Z,11Z)-eicosatrienoyl-CoA + 0.0035 (5Z,8Z,11Z,14Z,17Z)-eicosapentaenoyl-CoA + 0.0001 (6Z,9Z)-octadecadienoyl-CoA + 0.0026 (6Z,9Z,12Z,15Z)-octadecatetraenoyl-CoA + 0.0001 (6Z,9Z,12Z,15Z,18Z)-tetracosapentaenoyl-CoA + 0.0001 (6Z,9Z,12Z,15Z,18Z,21Z)-tetracosahexaenoyl-CoA + 0.0001 (7Z)-octadecenoyl-CoA + 0.0001 (7Z)-tetradecenoyl-CoA + 0.0022 (7Z,10Z,13Z,16Z)-docosatetraenoyl-CoA + 0.0038 (7Z,10Z,13Z,16Z,19Z)-docosapentaenoyl-CoA + 0.0001 (8Z,11Z)-eicosadienoyl-CoA + 0.0001 (8Z,11Z,14Z,17Z)-eicosatetraenoyl-CoA + 0.0001 (9E)-octadecenoyl-CoA + 0.0001 (9E)-tetradecenoyl-CoA + 0.0001 (9Z,12Z,15Z,18Z)-tetracosatetraenoyl-CoA + 0.0001 (9Z,12Z,15Z,18Z,21Z)-tetracosapentaenoyl-CoA + 0.0001 10,13,16,19-docosatetraenoyl-CoA + 0.0001 10,13,16-docosatrienoyl-CoA + 0.0001 12,15,18,21-tetracosatetraenoyl-CoA + 0.0001 13,16,19-docosatrienoyl-CoA + 0.0001 5-tetradecenoyl-CoA + 0.014 7-hexadecenoyl-CoA + 0.0001 9-eicosenoyl-CoA + 0.0001 9-heptadecenoyl-CoA + 0.0264 arachidonoyl-CoA + 0.0194 cis-vaccenoyl-CoA + 0.0141 dihomo-gamma-linolenoyl-CoA + 0.0001 docosanoyl-CoA + 0.0001 eicosanoyl-CoA + 0.0081 gamma-linolenoyl-CoA + 0.0001 heneicosanoyl-CoA + 0.0001 heptadecanoyl-CoA + 0.0001 hexacosanoyl-CoA + 0.0001 hexacosenoyl-CoA + 0.0001 lauroyl-CoA + 0.0023 linolenoyl-CoA + 0.278 linoleoyl-CoA + 0.003 myristoyl-CoA + 0.0001 nonadecanoyl-CoA + 0.4519 oleoyl-CoA + 0.0001 palmitoleoyl-CoA + 0.0849 palmitoyl-CoA + 0.0001 pentadecanoyl-CoA + 0.0584 stearoyl-CoA + 0.0001 tetracosanoyl-CoA + 0.0001 tricosanoyl-CoA + 0.0001 tridecanoyl-CoA → acyl-CoA-LD-TG3 pool (liver tissue)  (cytosol)
   Evidence: PMID 16137924

42. acyl-CoA-LD-PC pool (liver tissue) formation
   0.0005 (10Z)-heptadecenoyl-CoA + 0.0005 (11Z)-docosenoyl-CoA + 0.0005 (11Z)-eicosenoyl-CoA + 0.0005 (11Z,14Z)-eicosadienoyl-CoA + 0.0005 (11Z,14Z,17Z)-eicosatrienoyl-CoA + 0.0005 (13Z)-docosenoyl-CoA + 0.0005 (13Z)-eicosenoyl-CoA + 0.0005 (13Z)-octadecenoyl-CoA + 0.0005 (13Z,16Z)-docosadienoyl-CoA + 0.0005 (15Z)-tetracosenoyl-CoA + 0.0039 (4Z,7Z,10Z,13Z,16Z)-docosapentaenoyl-CoA + 0.0252 (4Z,7Z,10Z,13Z,16Z,19Z)-docosahexaenoyl-CoA + 0.0005 (5Z,8Z,11Z)-eicosatrienoyl-CoA + 0.0109 (5Z,8Z,11Z,14Z,17Z)-eicosapentaenoyl-CoA + 0.0005 (6Z,9Z)-octadecadienoyl-CoA + 0.0026 (6Z,9Z,12Z,15Z)-octadecatetraenoyl-CoA + 0.0005 (6Z,9Z,12Z,15Z,18Z)-tetracosapentaenoyl-CoA + 0.0005 (6Z,9Z,12Z,15Z,18Z,21Z)-tetracosahexaenoyl-CoA + 0.0005 (7Z)-octadecenoyl-CoA + 0.0005 (7Z)-tetradecenoyl-CoA + 0.0011 (7Z,10Z,13Z,16Z)-docosatetraenoyl-CoA + 0.0056 (7Z,10Z,13Z,16Z,19Z)-docosapentaenoyl-CoA + 0.0005 (8Z,11Z)-eicosadienoyl-CoA + 0.0178 (8Z,11Z,14Z,17Z)-eicosatetraenoyl-CoA + 0.0005 (9E)-octadecenoyl-CoA + 0.0005 (9E)-tetradecenoyl-CoA + 0.0005 (9Z,12Z,15Z,18Z)-tetracosatetraenoyl-CoA + 0.0005 (9Z,12Z,15Z,18Z,21Z)-tetracosapentaenoyl-CoA + 0.0005 10,13,16,19-docosatetraenoyl-CoA + 0.0005 10,13,16-docosatrienoyl-CoA + 0.0005 12,15,18,21-tetracosatetraenoyl-CoA + 0.0005 13,16,19-docosatrienoyl-CoA + 0.0005 5-tetradecenoyl-CoA + 0.0105 7-hexadecenoyl-CoA + 0.0005 9-eicosenoyl-CoA + 0.0005 9-heptadecenoyl-CoA + 0.0709 arachidonoyl-CoA + 0.0271 cis-vaccenoyl-CoA + 0.0228 dihomo-gamma-linolenoyl-CoA + 0.0005 docosanoyl-CoA + 0.0005 eicosanoyl-CoA + 0.0036 gamma-linolenoyl-CoA + 0.0005 heneicosanoyl-CoA + 0.0005 heptadecanoyl-CoA + 0.0005 hexacosanoyl-CoA + 0.0005 hexacosenoyl-CoA + 0.0005 lauroyl-CoA + 0.0047 linolenoyl-CoA + 0.2479 linoleoyl-CoA + 0.0054 myristoyl-CoA + 0.0005 nonadecanoyl-CoA + 0.1143 oleoyl-CoA + 0.0005 palmitoleoyl-CoA + 0.2781 palmitoyl-CoA + 0.0005 pentadecanoyl-CoA + 0.1271 stearoyl-CoA + 0.0005 tetracosanoyl-CoA + 0.0005 tricosanoyl-CoA + 0.0005 tridecanoyl-CoA → acyl-CoA-LD-PC pool (liver tissue)  (cytosol)
   Evidence: PMID 16137925

43. acyl-CoA-LD-PE pool (liver tissue) formation
   0.0005 (10Z)-heptadecenoyl-CoA + 0.0005 (11Z)-docosenoyl-CoA + 0.0005 (11Z)-eicosenoyl-CoA + 0.0005 (11Z,14Z)-eicosadienoyl-CoA + 0.0005 (11Z,14Z,17Z)-eicosatrienoyl-CoA + 0.0005 (13Z)-docosenoyl-CoA + 0.0005 (13Z)-eicosenoyl-CoA + 0.0005 (13Z)-octadecenoyl-CoA + 0.0005 (13Z,16Z)-docosadienoyl-CoA + 0.0005 (15Z)-tetracosenoyl-CoA + 0.0052 (4Z,7Z,10Z,13Z,16Z)-docosapentaenoyl-CoA + 0.0459 (4Z,7Z,10Z,13Z,16Z,19Z)-docosahexaenoyl-CoA + 0.0005 (5Z,8Z,11Z)-eicosatrienoyl-CoA + 0.0221 (5Z,8Z,11Z,14Z,17Z)-eicosapentaenoyl-CoA + 0.0005 (6Z,9Z)-octadecadienoyl-CoA + 0.0025 (6Z,9Z,12Z,15Z)-octadecatetraenoyl-CoA + 0.0005 (6Z,9Z,12Z,15Z,18Z)-tetracosapentaenoyl-CoA + 0.0005 (6Z,9Z,12Z,15Z,18Z,21Z)-tetracosahexaenoyl-CoA + 0.0005 (7Z)-octadecenoyl-CoA + 0.0005 (7Z)-tetradecenoyl-CoA + 0.0007 (7Z,10Z,13Z,16Z)-docosatetraenoyl-CoA + 0.0067 (7Z,10Z,13Z,16Z,19Z)-docosapentaenoyl-CoA + 0.0005 (8Z,11Z)-eicosadienoyl-CoA + 0.0163 (8Z,11Z,14Z,17Z)-eicosatetraenoyl-CoA + 0.0005 (9E)-octadecenoyl-CoA + 0.0005 (9E)-tetradecenoyl-CoA + 0.0005 (9Z,12Z,15Z,18Z)-tetracosatetraenoyl-CoA + 0.0005 (9Z,12Z,15Z,18Z,21Z)-tetracosapentaenoyl-CoA + 0.0005 10,13,16,19-docosatetraenoyl-CoA + 0.0005 10,13,16-docosatrienoyl-CoA + 0.0005 12,15,18,21-tetracosatetraenoyl-CoA + 0.0005 13,16,19-docosatrienoyl-CoA + 0.0005 5-tetradecenoyl-CoA + 0.0327 7-hexadecenoyl-CoA + 0.0005 9-eicosenoyl-CoA + 0.0005 9-heptadecenoyl-CoA + 0.2125 arachidonoyl-CoA + 0.0285 cis-vaccenoyl-CoA + 0.0411 dihomo-gamma-linolenoyl-CoA + 0.0005 docosanoyl-CoA + 0.0005 eicosanoyl-CoA + 0.0011 gamma-linolenoyl-CoA + 0.0005 heneicosanoyl-CoA + 0.0005 heptadecanoyl-CoA + 0.0005 hexacosanoyl-CoA + 0.0005 hexacosenoyl-CoA + 0.0005 lauroyl-CoA + 0.0166 linolenoyl-CoA + 0.1312 linoleoyl-CoA + 0.0319 myristoyl-CoA + 0.0005 nonadecanoyl-CoA + 0.0619 oleoyl-CoA + 0.0005 palmitoleoyl-CoA + 0.1243 palmitoyl-CoA + 0.0005 pentadecanoyl-CoA + 0.1983 stearoyl-CoA + 0.0005 tetracosanoyl-CoA + 0.0005 tricosanoyl-CoA + 0.0005 tridecanoyl-CoA → acyl-CoA-LD-PE pool (liver tissue)  (cytosol)
   Evidence: PMID 16137926

44. acyl-CoA-LD-PS pool (liver tissue) formation
   0.0005 (10Z)-heptadecenoyl-CoA + 0.0005 (11Z)-docosenoyl-CoA + 0.0005 (11Z)-eicosenoyl-CoA + 0.0005 (11Z,14Z)-eicosadienoyl-CoA + 0.0005 (11Z,14Z,17Z)-eicosatrienoyl-CoA + 0.0005 (13Z)-docosenoyl-CoA + 0.0005 (13Z)-eicosenoyl-CoA + 0.0005 (13Z)-octadecenoyl-CoA + 0.0005 (13Z,16Z)-docosadienoyl-CoA + 0.0005 (15Z)-tetracosenoyl-CoA + 0.0055 (4Z,7Z,10Z,13Z,16Z)-docosapentaenoyl-CoA + 0.0931 (4Z,7Z,10Z,13Z,16Z,19Z)-docosahexaenoyl-CoA + 0.0005 (5Z,8Z,11Z)-eicosatrienoyl-CoA + 0.0286 (5Z,8Z,11Z,14Z,17Z)-eicosapentaenoyl-CoA + 0.0005 (6Z,9Z)-octadecadienoyl-CoA + 0.0025 (6Z,9Z,12Z,15Z)-octadecatetraenoyl-CoA + 0.0005 (6Z,9Z,12Z,15Z,18Z)-tetracosapentaenoyl-CoA + 0.0005 (6Z,9Z,12Z,15Z,18Z,21Z)-tetracosahexaenoyl-CoA + 0.0005 (7Z)-octadecenoyl-CoA + 0.0005 (7Z)-tetradecenoyl-CoA + 0.0043 (7Z,10Z,13Z,16Z)-docosatetraenoyl-CoA + 0.0329 (7Z,10Z,13Z,16Z,19Z)-docosapentaenoyl-CoA + 0.0005 (8Z,11Z)-eicosadienoyl-CoA + 0.0174 (8Z,11Z,14Z,17Z)-eicosatetraenoyl-CoA + 0.0005 (9E)-octadecenoyl-CoA + 0.0005 (9E)-tetradecenoyl-CoA + 0.0005 (9Z,12Z,15Z,18Z)-tetracosatetraenoyl-CoA + 0.0005 (9Z,12Z,15Z,18Z,21Z)-tetracosapentaenoyl-CoA + 0.0005 10,13,16,19-docosatetraenoyl-CoA + 0.0005 10,13,16-docosatrienoyl-CoA + 0.0005 12,15,18,21-tetracosatetraenoyl-CoA + 0.0005 13,16,19-docosatrienoyl-CoA + 0.0005 5-tetradecenoyl-CoA + 0.0058 7-hexadecenoyl-CoA + 0.0005 9-eicosenoyl-CoA + 0.0005 9-heptadecenoyl-CoA + 0.2005 arachidonoyl-CoA + 0.0131 cis-vaccenoyl-CoA + 0.0089 dihomo-gamma-linolenoyl-CoA + 0.0005 docosanoyl-CoA + 0.0005 eicosanoyl-CoA + 0.0011 gamma-linolenoyl-CoA + 0.0005 heneicosanoyl-CoA + 0.0005 heptadecanoyl-CoA + 0.0005 hexacosanoyl-CoA + 0.0005 hexacosenoyl-CoA + 0.0005 lauroyl-CoA + 0.0035 linolenoyl-CoA + 0.0177 linoleoyl-CoA + 0.0055 myristoyl-CoA + 0.0005 nonadecanoyl-CoA + 0.0323 oleoyl-CoA + 0.0005 palmitoleoyl-CoA + 0.0337 palmitoyl-CoA + 0.0005 pentadecanoyl-CoA + 0.4731 stearoyl-CoA + 0.0005 tetracosanoyl-CoA + 0.0005 tricosanoyl-CoA + 0.0005 tridecanoyl-CoA → acyl-CoA-LD-PS pool (liver tissue)  (cytosol)
   Evidence: PMID 16137927

45. acyl-CoA-LD-PI pool (liver tissue) formation
   0.0005 (10Z)-heptadecenoyl-CoA + 0.0005 (11Z)-docosenoyl-CoA + 0.0005 (11Z)-eicosenoyl-CoA + 0.0005 (11Z,14Z)-eicosadienoyl-CoA + 0.0005 (11Z,14Z,17Z)-eicosatrienoyl-CoA + 0.0005 (13Z)-docosenoyl-CoA + 0.0005 (13Z)-eicosenoyl-CoA + 0.0005 (13Z)-octadecenoyl-CoA + 0.0005 (13Z,16Z)-docosadienoyl-CoA + 0.0005 (15Z)-tetracosenoyl-CoA + 0.0124 (4Z,7Z,10Z,13Z,16Z)-docosapentaenoyl-CoA + 0.0269 (4Z,7Z,10Z,13Z,16Z,19Z)-docosahexaenoyl-CoA + 0.0005 (5Z,8Z,11Z)-eicosatrienoyl-CoA + 0.0043 (5Z,8Z,11Z,14Z,17Z)-eicosapentaenoyl-CoA + 0.0005 (6Z,9Z)-octadecadienoyl-CoA + 0.0027 (6Z,9Z,12Z,15Z)-octadecatetraenoyl-CoA + 0.0005 (6Z,9Z,12Z,15Z,18Z)-tetracosapentaenoyl-CoA + 0.0005 (6Z,9Z,12Z,15Z,18Z,21Z)-tetracosahexaenoyl-CoA + 0.0005 (7Z)-octadecenoyl-CoA + 0.0005 (7Z)-tetradecenoyl-CoA + 0.0031 (7Z,10Z,13Z,16Z)-docosatetraenoyl-CoA + 0.0101 (7Z,10Z,13Z,16Z,19Z)-docosapentaenoyl-CoA + 0.0005 (8Z,11Z)-eicosadienoyl-CoA + 0.0179 (8Z,11Z,14Z,17Z)-eicosatetraenoyl-CoA + 0.0005 (9E)-octadecenoyl-CoA + 0.0005 (9E)-tetradecenoyl-CoA + 0.0005 (9Z,12Z,15Z,18Z)-tetracosatetraenoyl-CoA + 0.0005 (9Z,12Z,15Z,18Z,21Z)-tetracosapentaenoyl-CoA + 0.0005 10,13,16,19-docosatetraenoyl-CoA + 0.0005 10,13,16-docosatrienoyl-CoA + 0.0005 12,15,18,21-tetracosatetraenoyl-CoA + 0.0005 13,16,19-docosatrienoyl-CoA + 0.0005 5-tetradecenoyl-CoA + 0.0053 7-hexadecenoyl-CoA + 0.0005 9-eicosenoyl-CoA + 0.0005 9-heptadecenoyl-CoA + 0.2118 arachidonoyl-CoA + 0.0266 cis-vaccenoyl-CoA + 0.0228 dihomo-gamma-linolenoyl-CoA + 0.0005 docosanoyl-CoA + 0.0005 eicosanoyl-CoA + 0.0012 gamma-linolenoyl-CoA + 0.0005 heneicosanoyl-CoA + 0.0005 heptadecanoyl-CoA + 0.0005 hexacosanoyl-CoA + 0.0005 hexacosenoyl-CoA + 0.0005 lauroyl-CoA + 0.0019 linolenoyl-CoA + 0.0678 linoleoyl-CoA + 0.0056 myristoyl-CoA + 0.0005 nonadecanoyl-CoA + 0.136 oleoyl-CoA + 0.0005 palmitoleoyl-CoA + 0.0678 palmitoyl-CoA + 0.0005 pentadecanoyl-CoA + 0.3553 stearoyl-CoA + 0.0005 tetracosanoyl-CoA + 0.0005 tricosanoyl-CoA + 0.0005 tridecanoyl-CoA → acyl-CoA-LD-PI pool (liver tissue)  (cytosol)
   Evidence: PMID 16137928

46. acyl-CoA-LD-SM pool (liver tissue) formation
   0.002 (10Z)-heptadecenoyl-CoA + 0.002 (11Z)-docosenoyl-CoA + 0.002 (11Z)-eicosenoyl-CoA + 0.002 (11Z,14Z)-eicosadienoyl-CoA + 0.002 (11Z,14Z,17Z)-eicosatrienoyl-CoA + 0.002 (13Z)-docosenoyl-CoA + 0.002 (13Z)-eicosenoyl-CoA + 0.002 (13Z)-octadecenoyl-CoA + 0.002 (13Z,16Z)-docosadienoyl-CoA + 0.002 (15Z)-tetracosenoyl-CoA + 0.002 (4Z,7Z,10Z,13Z,16Z)-docosapentaenoyl-CoA + 0.003 (4Z,7Z,10Z,13Z,16Z,19Z)-docosahexaenoyl-CoA + 0.002 (5Z,8Z,11Z)-eicosatrienoyl-CoA + 0.0068 (5Z,8Z,11Z,14Z,17Z)-eicosapentaenoyl-CoA + 0.002 (6Z,9Z)-octadecadienoyl-CoA + 0.002 (6Z,9Z,12Z,15Z)-octadecatetraenoyl-CoA + 0.002 (6Z,9Z,12Z,15Z,18Z)-tetracosapentaenoyl-CoA + 0.002 (6Z,9Z,12Z,15Z,18Z,21Z)-tetracosahexaenoyl-CoA + 0.002 (7Z)-octadecenoyl-CoA + 0.002 (7Z)-tetradecenoyl-CoA + 0.002 (7Z,10Z,13Z,16Z)-docosatetraenoyl-CoA + 0.002 (7Z,10Z,13Z,16Z,19Z)-docosapentaenoyl-CoA + 0.002 (8Z,11Z)-eicosadienoyl-CoA + 0.002 (8Z,11Z,14Z,17Z)-eicosatetraenoyl-CoA + 0.002 (9E)-octadecenoyl-CoA + 0.002 (9E)-tetradecenoyl-CoA + 0.002 (9Z,12Z,15Z,18Z)-tetracosatetraenoyl-CoA + 0.002 (9Z,12Z,15Z,18Z,21Z)-tetracosapentaenoyl-CoA + 0.002 10,13,16,19-docosatetraenoyl-CoA + 0.002 10,13,16-docosatrienoyl-CoA + 0.002 12,15,18,21-tetracosatetraenoyl-CoA + 0.002 13,16,19-docosatrienoyl-CoA + 0.002 5-tetradecenoyl-CoA + 0.0358 7-hexadecenoyl-CoA + 0.002 9-eicosenoyl-CoA + 0.002 9-heptadecenoyl-CoA + 0.0136 arachidonoyl-CoA + 0.0453 cis-vaccenoyl-CoA + 0.002 dihomo-gamma-linolenoyl-CoA + 0.002 docosanoyl-CoA + 0.002 eicosanoyl-CoA + 0.002 gamma-linolenoyl-CoA + 0.002 heneicosanoyl-CoA + 0.002 heptadecanoyl-CoA + 0.002 hexacosanoyl-CoA + 0.002 hexacosenoyl-CoA + 0.002 lauroyl-CoA + 0.0075 linolenoyl-CoA + 0.025 linoleoyl-CoA + 0.011 myristoyl-CoA + 0.002 nonadecanoyl-CoA + 0.061 oleoyl-CoA + 0.002 palmitoleoyl-CoA + 0.557 palmitoyl-CoA + 0.002 pentadecanoyl-CoA + 0.138 stearoyl-CoA + 0.002 tetracosanoyl-CoA + 0.002 tricosanoyl-CoA + 0.002 tridecanoyl-CoA → acyl-CoA-LD-SM pool (liver tissue)  (cytosol)
   Evidence: PMID 16137929

47. acyl-CoA-bile-PC pool formation
   0.0001 (10Z)-heptadecenoyl-CoA + 0.0001 (11Z)-docosenoyl-CoA + 0.0001 (11Z)-eicosenoyl-CoA + 0.0001 (11Z,14Z)-eicosadienoyl-CoA + 0.0001 (11Z,14Z,17Z)-eicosatrienoyl-CoA + 0.0001 (13Z)-docosenoyl-CoA + 0.0001 (13Z)-eicosenoyl-CoA + 0.0001 (13Z)-octadecenoyl-CoA + 0.0001 (13Z,16Z)-docosadienoyl-CoA + 0.0001 (15Z)-tetracosenoyl-CoA + 0.0016 (4Z,7Z,10Z,13Z,16Z)-docosapentaenoyl-CoA + 0.0081 (4Z,7Z,10Z,13Z,16Z,19Z)-docosahexaenoyl-CoA + 0.0001 (5Z,8Z,11Z)-eicosatrienoyl-CoA + 0.0003 (5Z,8Z,11Z,14Z,17Z)-eicosapentaenoyl-CoA + 0.0001 (6Z,9Z)-octadecadienoyl-CoA + 0.0025 (6Z,9Z,12Z,15Z)-octadecatetraenoyl-CoA + 0.0001 (6Z,9Z,12Z,15Z,18Z)-tetracosapentaenoyl-CoA + 0.0001 (6Z,9Z,12Z,15Z,18Z,21Z)-tetracosahexaenoyl-CoA + 0.0001 (7Z)-octadecenoyl-CoA + 0.0001 (7Z)-tetradecenoyl-CoA + 0.0032 (7Z,10Z,13Z,16Z)-docosatetraenoyl-CoA + 0.0018 (7Z,10Z,13Z,16Z,19Z)-docosapentaenoyl-CoA + 0.0001 (8Z,11Z)-eicosadienoyl-CoA + 0.0001 (8Z,11Z,14Z,17Z)-eicosatetraenoyl-CoA + 0.0001 (9E)-octadecenoyl-CoA + 0.0001 (9E)-tetradecenoyl-CoA + 0.0001 (9Z,12Z,15Z,18Z)-tetracosatetraenoyl-CoA + 0.0001 (9Z,12Z,15Z,18Z,21Z)-tetracosapentaenoyl-CoA + 0.0001 10,13,16,19-docosatetraenoyl-CoA + 0.0001 10,13,16-docosatrienoyl-CoA + 0.0001 12,15,18,21-tetracosatetraenoyl-CoA + 0.0001 13,16,19-docosatrienoyl-CoA + 0.0001 5-tetradecenoyl-CoA + 0.0229 7-hexadecenoyl-CoA + 0.0001 9-eicosenoyl-CoA + 0.0001 9-heptadecenoyl-CoA + 0.0521 arachidonoyl-CoA + 0.0217 cis-vaccenoyl-CoA + 0.0023 dihomo-gamma-linolenoyl-CoA + 0.0001 docosanoyl-CoA + 0.0001 eicosanoyl-CoA + 0.003 gamma-linolenoyl-CoA + 0.0001 heneicosanoyl-CoA + 0.0001 heptadecanoyl-CoA + 0.0001 hexacosanoyl-CoA + 0.0001 hexacosenoyl-CoA + 0.0001 lauroyl-CoA + 0.0119 linolenoyl-CoA + 0.281 linoleoyl-CoA + 0.0024 myristoyl-CoA + 0.0001 nonadecanoyl-CoA + 0.4226 oleoyl-CoA + 0.0001 palmitoleoyl-CoA + 0.12 palmitoyl-CoA + 0.0001 pentadecanoyl-CoA + 0.0384 stearoyl-CoA + 0.0001 tetracosanoyl-CoA + 0.0001 tricosanoyl-CoA + 0.0001 tridecanoyl-CoA → acyl-CoA-bile-PC pool  (cytosol)
   Evidence: PMID 3111757

48. cholesterol-ester pool formation and breakdown
   cholesterol-ester pool ⇌ 0.0004 cholesterol-ester-10,13,16,19-docosa + 0.0004 cholesterol-ester-10,13,16-docosa + 0.0004 cholesterol-ester-10-hepta + 0.0004 cholesterol-ester-11,14,17-eico + 0.0004 cholesterol-ester-11,14-eicosa + 0.0004 cholesterol-ester-11-docose + 0.0004 cholesterol-ester-11-eico + 0.0004 cholesterol-ester-12,15,18,21-tetracosa + 0.0004 cholesterol-ester-13,16,19-doco + 0.0004 cholesterol-ester-13,16-docosa + 0.0004 cholesterol-ester-13-docose + 0.0004 cholesterol-ester-13-eicose + 0.0004 cholesterol-ester-13-octade + 0.0004 cholesterol-ester-15-tetra + 0.0278 cholesterol-ester-4,7,10,13,16,19-doco + 0.0038 cholesterol-ester-4,7,10,13,16-docosa + 0.0116 cholesteryl (5Z,8Z,11Z,14Z,17Z)-eicosapentaenoate + 0.0004 cholesterol-ester-5,8,11-eico + 0.0004 cholesterol-ester-5-tetra + 0.0004 cholesterol-ester-6,9,12,15,18,21-tetra + 0.0004 cholesterol-ester-6,9,12,15,18-tetraco + 0.0025 cholesterol-ester-6,9,12,15-octa + 0.0004 cholesterol-ester-6,9-octa + 0.0059 cholesterol-ester-7,10,13,16,19-docosa + 0.0014 cholesterol-ester-7,10,13,16-docosa + 0.0004 cholesterol-ester-7-hexa + 0.0004 cholesterol-ester-7-octade + 0.0004 cholesterol-ester-7-tetrade + 0.0115 cholesterol-ester-8,11,14,17-eico + 0.0004 cholesterol-ester-8,11-eico + 0.0004 cholesterol-ester-9,12,15,18,21-tetra + 0.0004 cholesterol-ester-9,12,15,18-tetraco + 0.0004 cholesterol-ester-9-eicose + 0.0004 cholesterol-ester-9-heptade + 0.0004 cholesterol-ester-9-octa + 0.0004 cholesterol-ester-9-tetrade + 0.1083 cholesterol-ester-arach + 0.025 cholesterol-ester-cis-vac + 0.0215 cholesterol-ester-dihomo-gamma + 0.0004 cholesterol-ester-docosa + 0.0004 cholesterol-ester-eico + 0.0029 cholesterol-ester-gamma-lin + 0.0004 cholesterol-ester-heneico + 0.0004 cholesterol-ester-hepta + 0.0004 cholesterol-ester-hexacosa + 0.0004 cholesterol-ester-hexecose + 0.0004 cholesterol-ester-laur + 0.1915 cholesterol-ester-lin + 0.0084 cholesterol-ester-linolen + 0.0133 cholesterol-ester-myrist + 0.0004 cholesterol-ester-nanode + 0.1545 cholesterol-ester-ol + 0.222 cholesterol-ester-palm + 0.0219 cholesterol-ester-palmn + 0.0004 cholesterol-ester-penta + 0.1498 cholesterol-ester-stea + 0.0004 cholesterol-ester-tetraco + 0.0004 cholesterol-ester-trico + 0.0004 cholesterol-ester-tridec  (endoplasmic reticulum)